One subsystem of bg11-EX_photon_e:127.48-EX_fe2_e:6.61eminus05-EX_fe3_e:6.02eminus05-deletion_IsiA_24h_30Context_Model (extrevaro/e-merlin), a genome-scale metabolic model of an organism or community that the file does not name: 12 reactions and 12 genes.
The model file names no subsystems; reactions are grouped by the subsystem or pathway that their identifiers have in BiGG, VMH, KEGG or MetaCyc, so a group may be only a fragment of its pathway.

reaction | equation | compartment | EC | gene rule | PMID
Aspartate kinase | ATP C10H12N5O13P3 + L-Aspartate -> ADP C10H12N5O10P2 + 4-Phospho-L-aspartate | cytosol | 2.7.2.4 | SGL_RS17290 | -
Aspartate-semialdehyde dehydrogenase | H+ + Nicotinamide adenine dinucleotide phosphate - reduced + 4-Phospho-L-aspartate -> Nicotinamide adenine dinucleotide phosphate + Phosphate + L-Aspartate 4-semialdehyde | cytosol | 1.2.1.11 | SGL_RS16920 | -
Dihydrodipicolinate synthase | Pyruvate + L-Aspartate 4-semialdehyde -> 2 H2O + H+ + 2,3-Dihydrodipicolinate | cytosol | - | SGL_RS16925 | -
Dihydrodipicolinate reductase (NADPH) | H+ + Nicotinamide adenine dinucleotide phosphate - reduced + 2,3-Dihydrodipicolinate -> Nicotinamide adenine dinucleotide phosphate + 2,3,4,5-Tetrahydrodipicolinate | cytosol | 1.3.1.26 | SGL_RS02200 | -
Tetrahydrodipicolinate succinylase | H2O + 2,3,4,5-Tetrahydrodipicolinate + Succinyl-CoA -> Coenzyme A + N-Succinyl-2-L-amino-6-oxoheptanedioate | cytosol | 2.3.1.117 | - | -
Succinyldiaminopimelate transaminase | 2-Oxoglutarate + N-Succinyl-LL-2,6-diaminoheptanedioate <-> L-Glutamate + N-Succinyl-2-L-amino-6-oxoheptanedioate | cytosol | 2.6.1.17 | SGL_RS03410 or SGL_RS13490 | -
Homoserine kinase | ATP C10H12N5O13P3 + L-Homoserine -> ADP C10H12N5O10P2 + H+ + O-Phospho-L-homoserine | cytosol | 2.7.1.39 | SGL_RS07645 | -
Threonine synthase | H2O + O-Phospho-L-homoserine -> Phosphate + L-Threonine | cytosol | 4.2.3.1 | SGL_RS07980 or SGL_RS10720 | -
Succinyl-diaminopimelate desuccinylase | H2O + N-Succinyl-LL-2,6-diaminoheptanedioate -> LL-2,6-Diaminoheptanedioate + Succinate | cytosol | 3.5.1.18 | - | -
Diaminopimelate epimerase | LL-2,6-Diaminoheptanedioate <-> Meso-2,6-Diaminoheptanedioate | cytosol | 5.1.1.7 | SGL_RS17890 | -
Diaminopimelate decarboxylase | H+ + Meso-2,6-Diaminoheptanedioate -> CO2 + L-Lysine | cytosol | 4.1.1.20 | SGL_RS16710 | -
Lysine decarboxylase | H+ + L-Lysine -> CO2 + 1,5-Diaminopentane | cytosol | 4.1.1.18 | SGL_RS02955 | -

Subsystem: Threonine and Lysine Metabolism